# Ribosome - Microbacterium sp. CGR1
KEGG pathway mim03010
Organism: Microbacterium sp. CGR1 (Prokaryotes > Bacteria > Actinomycetota > Microbacterium)
Genes are placed on KEGG's reference pathway by orthology. The organism may not use every step.
Class: Genetic Information Processing > Translation

## Genes
- AKG07_06480: 16S ribosomal RNA [K01977]
- AKG07_10510: 16S ribosomal RNA [K01977]
- AKG07_06475: 23S ribosomal RNA [K01980]
- AKG07_10505: 23S ribosomal RNA [K01980]
- AKG07_06470: 5S ribosomal RNA [K01985]
- AKG07_10500: 5S ribosomal RNA [K01985]
- rpsA (AKG07_05975): 30S ribosomal protein S1 [K02945]
- AKG07_03330: 30S ribosomal protein S2 [K02967]
- AKG07_08575: 30S ribosomal protein S3 [K02982]
- AKG07_04115: 30S ribosomal protein S4 [K02986]
- AKG07_08525: 30S ribosomal protein S5 [K02988]
- AKG07_12455: 30S ribosomal protein S6 [K02990]
- AKG07_08745: 30S ribosomal protein S7 [K02992]
- AKG07_08540: 30S ribosomal protein S8 [K02994]
- AKG07_16895: 30S ribosomal protein S9 [K02996]
- AKG07_08610: 30S ribosomal protein S10 [K02946]
- AKG07_08475: 30S ribosomal protein S11 [K02948]
- AKG07_08750: 30S ribosomal protein S12 [K02950]
- AKG07_08480: 30S ribosomal protein S13 [K02952]
- AKG07_11940: 30S ribosomal protein S14 [K02954]
- AKG07_02455: 30S ribosomal protein S15 [K02956]
- AKG07_03115: 30S ribosomal protein S16 [K02959]
- AKG07_08560: 30S ribosomal protein S17 [K02961]
- AKG07_12445: 30S ribosomal protein S18 [K02963]
- AKG07_08585: 30S ribosomal protein S19 [K02965]
- AKG07_05495: 30S ribosomal protein S20 [K02968]
- AKG07_08310: 50S ribosomal protein L1 [K02863]
- AKG07_08590: 50S ribosomal protein L2 [K02886]
- AKG07_08605: 50S ribosomal protein L3 [K02906]
- AKG07_08600: 50S ribosomal protein L4 [K02926]
- AKG07_08545: 50S ribosomal protein L5 [K02931]
- AKG07_08535: 50S ribosomal protein L6 [K02933]
- AKG07_12440: 50S ribosomal protein L9 [K02939]
- AKG07_08240: 50S ribosomal protein L10 [K02864]
- AKG07_08315: 50S ribosomal protein L11 [K02867]
- AKG07_08235: 50S ribosomal protein L7 [K02935]
- AKG07_16890: 50S ribosomal protein L13 [K02871]
- AKG07_08555: 50S ribosomal protein L14 [K02874]
- AKG07_08515: 50S ribosomal protein L15 [K02876]
- AKG07_08570: 50S ribosomal protein L16 [K02878]
- AKG07_08465: 50S ribosomal protein L17 [K02879]
- AKG07_08530: 50S ribosomal protein L18 [K02881]
- rplS (AKG07_03160): 50S ribosomal protein L19 [K02884]
- AKG07_06615: 50S ribosomal protein L20 [K02887]
- AKG07_05630: 50S ribosomal protein L21 [K02888]
- AKG07_08580: 50S ribosomal protein L22 [K02890]
- AKG07_08595: 50S ribosomal protein L23 [K02892]
- AKG07_08550: 50S ribosomal protein L24 [K02895]
- AKG07_07040: 50S ribosomal protein L25 [K02897]
- AKG07_05625: 50S ribosomal protein L27 [K02899]
- AKG07_11950: 50S ribosomal protein L28 [K02902]
- AKG07_08565: 50S ribosomal protein L29 [K02904]
- AKG07_08520: 50S ribosomal protein L30 [K02907]
- rpmE2 (AKG07_05110): 50S ribosomal protein L31 type B [K02909]
- AKG07_03005: 50S ribosomal protein L32 [K02911]
- AKG07_11945: 50S ribosomal protein L33 [K02913]
- AKG07_12665: 50S ribosomal protein L34 [K02914]
- AKG07_06620: 50S ribosomal protein L35 [K02916]
- AKG07_08485: 50S ribosomal protein L36 [K02919]
